Gut microbiome atlas model msp_0125: Tyrosine metabolism
Organism: Firmicutes bacterium CAG:24 / [Clostridium] sp. 2789STDY5834869 & 2789STDY5834922 (metagenomic species pangenome msp_0125)
4 reactions.
The model file names no subsystems; reactions are grouped by the subsystem or pathway that their identifiers have in BiGG, VMH, KEGG or MetaCyc, so a group may be only a fragment of its pathway.

1. 4-hydroxyphenylacetate,NADH:oxygen oxidoreductase (3-hydroxylating) (rxn01945), EC 1.14.13.3
   NADH + O2 + H+ + 4-Hydroxyphenylacetate => H2O + NAD + Homoprotocatechuate  (cytosol)

2. 4-Hydroxyphenylacetate:CoA ligase (AMP-forming) (rxn01946), EC 6.2.1.30, 6.2.1.-
   ATP + CoA + H+ + 4-Hydroxyphenylacetate => PPi + AMP + 4-Hydroxyphenylacetyl-CoA  (cytosol)

3. 3-Hydroxyphenylacetate,NADH:oxygen oxidoreductase (3-hydroxylating) (rxn02363), EC 1.14.13.3
   NADH + O2 + H+ + 3-Hydroxyphenylacetate => H2O + NAD + Homoprotocatechuate  (cytosol)

4. 3,4-Dihydroxyphenylethyleneglycol:NAD+ oxidoreductase (rxn03333), EC 1.1.1.1
   NADH + H+ + 3,4-Dihydroxymandelaldehyde => NAD + 3,4-Dihydroxyphenylethyleneglycol  (cytosol)